Galactose metabolism in an organism or community that the file does not name
Subsystem of C_ramosum (cdanielmachado/carveme_paper), a genome-scale metabolic model of an organism or community that the file does not name. It holds 6 reactions and 4 genes.
The model file names no subsystems; reactions are grouped by the subsystem or pathway that their identifiers have in BiGG, VMH, KEGG or MetaCyc, so a group may be only a fragment of its pathway.

1. 6-phospho-beta-galactosidase (6PGALSZ)
   H2O + Lactose-6-phosphate => D-Glucose + D-Galactose 6-phosphate  (cytosol)
   Genes: EDS17137_1

2. Galactose-6-phosphate isomerase (GAL6PI)
   D-Galactose 6-phosphate <=> D-Tagatose 6-phosphate  (cytosol)

3. Galactose 1 phosphate uridylyltransferase (GALT), EC 2.7.7.64
   Alpha-D-Galactose 1-phosphate + H+ + UTP <=> Diphosphate + UDPgalactose  (cytosol)
   Genes: EDS19972_1

4. Raffinose galactohydrolase (RAFGH), EC 3.2.1.22
   H2O + Raffinose => D-Galactose + Sucrose  (cytosol)
   Genes: EDS19955_1

5. Beta-glucuronidase (tryptophanyl) (GLCAASE3)
   H2O + Tryptophanyl-beta-D-glucuronide => D-Glucuronate + H+ + L-Tryptophan  (cytosol)
   Genes: EDS18745_1

6. Glucuronosyltransferase (tryptophanyl) (GLCURT)
   L-Tryptophan + UDP-D-glucuronate <=> UDP + Tryptophanyl-beta-D-glucuronide  (cytosol)